A KEGG organism pathway
Organism: Bifidobacterium breve 689b (Prokaryotes > Bacteria > Actinomycetota > Bifidobacterium)
Projected from a reference pathway through KEGG orthologs, so not all of it need apply to this organism.

Reaction sequence 1 (genes listed for only part of it)
1) CO2 + D-Ribulose 1,5-bisphosphate => 3-Phospho-D-glycerate. Reaction R00024. No gene is listed for this step.
2) 3-Phospho-D-glycerate => 3-Phospho-D-glyceroyl phosphate. ATP + 3-Phospho-D-glycerate <=> ADP + 3-Phospho-D-glyceroyl phosphate (R01512, EC 2.7.2.3). Catalysed by phosphoglycerate kinase: B689b_1010.
3) 3-Phospho-D-glyceroyl phosphate => D-Glyceraldehyde 3-phosphate. D-Glyceraldehyde 3-phosphate + Orthophosphate + NAD+ <=> 3-Phospho-D-glyceroyl phosphate + NADH + H+ (R01061, EC 1.2.1.12). Catalysed by glyceraldehyde 3-phosphate dehydrogenase (phosphorylating): B689b_1262.
4) D-Glyceraldehyde 3-phosphate <=> Glycerone phosphate (R01015, EC 5.3.1.1). Catalysed by triosephosphate isomerase (TIM): B689b_1011.
5) D-Glyceraldehyde 3-phosphate + Glycerone phosphate => D-Fructose 1,6-bisphosphate. D-Fructose 1,6-bisphosphate <=> Glycerone phosphate + D-Glyceraldehyde 3-phosphate (R01068, EC 4.1.2.13). Catalysed by fructose-bisphosphate aldolase, class II: B689b_0084.
6) D-Fructose 1,6-bisphosphate => D-Fructose 6-phosphate. Reaction R00762. No gene is listed for this step.
7) D-Fructose 6-phosphate + D-Glyceraldehyde 3-phosphate <=> D-Erythrose 4-phosphate + D-Xylulose 5-phosphate (R01067, EC 2.2.1.1). Catalysed by transketolase: B689b_1019.
8) D-Erythrose 4-phosphate + Glycerone phosphate => Sedoheptulose 1,7-bisphosphate. Sedoheptulose 1,7-bisphosphate <=> Glycerone phosphate + D-Erythrose 4-phosphate (R01829, EC 4.1.2.13). Catalysed by fructose-bisphosphate aldolase, class II: B689b_0084.
9) From the product of step 7: D-Erythrose 4-phosphate + D-Fructose 6-phosphate => Sedoheptulose 7-phosphate + D-Glyceraldehyde 3-phosphate. Sedoheptulose 7-phosphate + D-Glyceraldehyde 3-phosphate <=> D-Erythrose 4-phosphate + D-Fructose 6-phosphate (R08575, EC 2.2.1.2). Catalysed by transaldolase: B689b_1018.
10) From the product of step 8: Sedoheptulose 1,7-bisphosphate => Sedoheptulose 7-phosphate. Reaction R01845. No gene is listed for this step.
11) Sedoheptulose 7-phosphate + D-Glyceraldehyde 3-phosphate <=> D-Ribose 5-phosphate + D-Xylulose 5-phosphate (R01641, EC 2.2.1.1). Catalysed by transketolase: B689b_1019.
12) D-Ribose 5-phosphate <=> D-Ribulose 5-phosphate (R01056, EC 5.3.1.6). Catalysed by ribose 5-phosphate isomerase A: B689b_1629.
13) From the product of step 11: D-Xylulose 5-phosphate => D-Ribulose 5-phosphate. D-Ribulose 5-phosphate <=> D-Xylulose 5-phosphate (R01529, EC 5.1.3.1). Catalysed by ribulose-phosphate 3-epimerase: B689b_1058.
14) D-Ribulose 5-phosphate => D-Ribulose 1,5-bisphosphate. Reaction R01523. No gene is listed for this step.

Further reactions
Phosphoenolpyruvate => Oxaloacetate. Orthophosphate + Oxaloacetate <=> H2O + Phosphoenolpyruvate + CO2 (R00345, EC 4.1.1.31). Catalysed by phosphoenolpyruvate carboxylase: B689b_0036.

Name of this pathway: Carbon fixation in photosynthetic organisms - Bifidobacterium breve 689b
KEGG pathway bbrv00710
Class: Metabolism > Energy metabolism
